Degradation of aromatic compounds - Brucella abortus bv. 2 86/8/59
KEGG pathway babo01220
Organism: Brucella abortus bv. 2 86/8/59 (Prokaryotes > Bacteria > Alphaproteobacteria > Brucella)
The steps and any description are KEGG's general ones. This genome's genes are matched to them by orthology.
Class: Pathway map

Microorganisms are known to be capable of degrading diverse chemical substances including man-made chemicals in the environment that are mostly aromatic compounds. This diagram illustrates combination patterns of reaction modules for biodegradation of aromatic compounds, consisting of three main types of ring dihydroxylation modules, followed by meta- or ortho-cleavage modules, together with an optional preprocessing module for converting methyl group to carboxyl group on the aromatic ring.

Reactions
* Catechol => 2-Hydroxymuconate semialdehyde. Catechol + Oxygen <=> 2-Hydroxymuconate semialdehyde (R00816, EC 1.13.11.2). Catalysed by catechol 2,3-dioxygenase: DK55_860.
* 4-Methylcatechol => 2-Hydroxy-5-methyl-cis,cis-muconic semialdehyde. 4-Methylcatechol + Oxygen <=> 2-Hydroxy-5-methyl-cis,cis-muconic semialdehyde (R05295, EC 1.13.11.2). Catalysed by catechol 2,3-dioxygenase: DK55_860.
* trans-Cinnamate => cis-3-(3-Carboxyethenyl)-3,5-cyclohexadiene-1,2-diol. trans-Cinnamate + Oxygen + NADH + H+ <=> cis-3-(3-Carboxyethenyl)-3,5-cyclohexadiene-1,2-diol + NAD+ (R06783, EC 1.14.12.19). Catalysed by 3-phenylpropionate/trans-cinnamate dioxygenase ferredoxin reductase component: thcD (DK55_2491).
* 2-Hydroxy-5-carboxymethylmuconate semialdehyde => 5-Carboxymethyl-2-hydroxymuconate. 2-Hydroxy-5-carboxymethylmuconate semialdehyde + NAD+ + H2O <=> 5-Carboxymethyl-2-hydroxymuconate + NADH + H+ (R04418, EC 1.2.1.60). Catalysed by 5-carboxymethyl-2-hydroxymuconic-semialdehyde dehydrogenase: hpaE (DK55_3067).
* 5-Carboxymethyl-2-hydroxymuconate <=> 5-Carboxy-2-oxohept-3-enedioate (R04379, EC 5.3.3.10). Catalysed by 5-carboxymethyl-2-hydroxymuconate isomerase: DK55_3068.
* 2-Oxo-2,3-dihydrofuran-5-acetate => 3-Oxoadipate. 2-Oxo-2,3-dihydrofuran-5-acetate + H2O <=> 3-Oxoadipate (R02991, EC 3.1.1.24). Catalysed by 3-oxoadipate enol-lactonase: pcaD (DK55_2569).
* 3,4-Dihydroxybenzoate => 3-Carboxy-cis,cis-muconate. 3,4-Dihydroxybenzoate + Oxygen <=> 3-Carboxy-cis,cis-muconate (R01631, EC 1.13.11.3). Catalysed by protocatechuate 3,4-dioxygenase, alpha subunit: pcaG (DK55_2566); protocatechuate 3,4-dioxygenase, beta subunit: pcaH (DK55_2567).
* 3-Carboxy-cis,cis-muconate => 2-Carboxy-2,5-dihydro-5-oxofuran-2-acetate. 2-Carboxy-2,5-dihydro-5-oxofuran-2-acetate <=> 3-Carboxy-cis,cis-muconate (R03307, EC 5.5.1.2). Catalysed by 3-carboxy-cis,cis-muconate cycloisomerase: pcaB (DK55_2565).
* 2-Carboxy-2,5-dihydro-5-oxofuran-2-acetate => 2-Oxo-2,3-dihydrofuran-5-acetate. 2-Carboxy-2,5-dihydro-5-oxofuran-2-acetate <=> 2-Oxo-2,3-dihydrofuran-5-acetate + CO2 (R03470, EC 4.1.1.44). Catalysed by 4-carboxymuconolactone decarboxylase: pcaC (DK55_2568).
* 4-Hydroxybenzoate => 3,4-Dihydroxybenzoate. 4-Hydroxybenzoate + Oxygen + NADPH + H+ <=> 3,4-Dihydroxybenzoate + NADP+ + H2O (R01298, EC 1.14.13.2). Catalysed by p-hydroxybenzoate 3-monooxygenase: pobA (DK55_2571).
* 2,3-Dihydroxytoluene => 2-Hydroxy-6-keto-2,4-heptadienoate. 2,3-Dihydroxytoluene + Oxygen <=> 2-Hydroxy-6-keto-2,4-heptadienoate (R04089, EC 1.13.11.2). Catalysed by catechol 2,3-dioxygenase: DK55_860.
* Phenol => 4-Hydroxybenzoate. 4-Hydroxybenzoate <=> Phenol + CO2 (R01238, EC 4.1.1.61). Catalysed by flavin prenyltransferase: DK55_2857.
* 3-Vinylcatechol => 2-Hydroxy-6-oxoocta-2,4,7-trienoate. 3-Vinylcatechol + Oxygen <=> 2-Hydroxy-6-oxoocta-2,4,7-trienoate (R05404, EC 1.13.11.2). Catalysed by catechol 2,3-dioxygenase: DK55_860.
* Phenylpropanoate => cis-3-(Carboxy-ethyl)-3,5-cyclo-hexadiene-1,2-diol. Phenylpropanoate + Oxygen + NADH + H+ <=> cis-3-(Carboxy-ethyl)-3,5-cyclo-hexadiene-1,2-diol + NAD+ (R06782, EC 1.14.12.19). Catalysed by 3-phenylpropionate/trans-cinnamate dioxygenase ferredoxin reductase component: thcD.
* 1-Hydroxymethylnaphthalene => 1-Naphthaldehyde. 1-Hydroxymethylnaphthalene + NAD+ <=> 1-Naphthaldehyde + NADH + H+ (R06917, EC 1.1.1.1). Catalysed by S-(hydroxymethyl)glutathione dehydrogenase / alcohol dehydrogenase: DK55_147; alcohol dehydrogenase, propanol-preferring: DK55_1068, DK55_217.
* (2-Naphthyl)methanol => 2-Naphthaldehyde. (2-Naphthyl)methanol + NAD+ <=> 2-Naphthaldehyde + NADH + H+ (R06927, EC 1.1.1.1). Catalysed by S-(hydroxymethyl)glutathione dehydrogenase / alcohol dehydrogenase: DK55_147; alcohol dehydrogenase, propanol-preferring: DK55_1068, DK55_217.
